Nitrogen cycle - Enterobacter chengduensis
KEGG pathway echg01310
Organism: Enterobacter chengduensis (Prokaryotes > Bacteria > Enterobacteria > Enterobacter)
Projected from a reference pathway through KEGG orthologs, so not all of it need apply to this organism.
Class: Pathway map

[Dissimilatory nitrate reduction, nitrate => ammonia (module M00530, complete in this genome)]
1) Nitrate => Nitrite. Nitrite + Acceptor + H2O <=> Nitrate + Reduced acceptor (R00798, EC 1.7.99.-). Catalysed by nitrate reductase / nitrite oxidoreductase, alpha subunit: FY206_13985; nitrate reductase / nitrite oxidoreductase, beta subunit: narH (FY206_13980); assimilatory nitrate reductase catalytic subunit: FY206_14010; nitrate reductase gamma subunit: narI (FY206_13970). Alternatively: Nitrate + Hydroquinone <=> Nitrite + Quinone + H2O (R09497, EC 1.7.5.1). Catalysed by nitrate reductase / nitrite oxidoreductase, alpha subunit: FY206_13985; nitrate reductase / nitrite oxidoreductase, beta subunit: narH; nitrate reductase gamma subunit: narI.
2) Nitrite => Ammonia. Ammonia + 3 NAD+ + 2 H2O <=> Nitrite + 3 NADH + 3 H+ (R00787, EC 1.7.1.15, 1.7.1.4). Catalysed by nitrite reductase [NAD(P)H]: nirD (FY206_14015); nitrite reductase (NADH) large subunit: FY206_22690; nitrite reductase (NADH) small subunit: nirD (FY206_22695).

[Modules complete in this genome]
- Assimilatory nitrate reduction, nitrate => ammonia (M00531)
- Dissimilatory nitrate reduction, nitrate => ammonia (M00530)
